# Cardiolipin Biosynthesis CL(10:0/12:0/i-16:0/i-19:0) (PW178571)

Organism: Homo sapiens
Category: Metabolic

## Reactions among these elements
1. Dihydroxyacetone phosphate + NADH => Glycerol 3-phosphate + NAD; catalyst: Glycerol-3-phosphate dehydrogenase [NAD(+)], cytoplasmic (GPD1)
2. Decanoyl-CoA + Glycerol 3-phosphate => Coenzyme A + LysoPA(10:0/0:0); catalyst: Glycerol-3-phosphate acyltransferase (GPAM), glycerol-3-phosphate acyltransferase
3. LysoPA(10:0/0:0) + Lauroyl-CoA => Coenzyme A + PA(10:0/12:0); catalyst: 1-Acyl-sn-glycerol-3-phosphate acyltransferase epsilon

## Proteins
Glycerol-3-phosphate dehydrogenase [NAD(+)], cytoplasmic (GPD1, P21695); 1-Acyl-sn-glycerol-3-phosphate acyltransferase epsilon (AGPAT5, Q9NUQ2); Phosphatidate cytidylyltransferase 2 (CDS2, O95674); CDP-diacylglycerol--glycerol-3-phosphate 3-phosphatidyltransferase, mitochondrial (PGS1, Q32NB8); Phosphatidylglycerophosphatase and protein-tyrosine phosphatase 1 (PTPMT1, Q8WUK0); Cardiolipin synthase (CRLS1, Q9UJA2); Glycerol-3-phosphate acyltransferase

## Genes in the diagram
GPAM

## Metabolites
CDP-DG(10:0/12:0); CDP-DG(i-16:0/i-19:0); Coenzyme A; Cytidine monophosphate; Cytidine triphosphate; Decanoyl-CoA; Dihydroxyacetone phosphate; Glycerol 3-phosphate; Hydrogen Ion; Lauroyl-CoA; LysoPA(10:0/0:0); NAD; NADH; PA(10:0/12:0); PG(16:0/16:0); PGP(10:0/12:0); Phosphate; Pyrophosphate; Water

## Description
Cardiolipin (CL) is an important component of the inner mitochondrial membrane where it constitutes about 20% of the total lipid composition. It is essential for the optimal function of numerous enzymes that are involved in mitochondrial energy metabolism (Wikipedia). Cardiolipin biosynthesis occurs mainly in the mitochondria, but there also exists an alternative synthesis route for CDP-diacylglycerol that takes place in the endoplasmic reticulum. This second route may supplement this pathway. All membrane-localized enzymes are coloured dark green in the image. First, dihydroxyacetone phosphate (or glycerone phosphate) from glycolysis is used by the cytosolic enzyme glycerol-3-phosphate dehydrogenase [NAD(+)] to synthesize sn-glycerol 3-phosphate. Second, the mitochondrial outer membrane enzyme glycerol-3-phosphate acyltransferase esterifies an acyl-group to the sn-1 position of sn-glycerol 3-phosphate to form 1-acyl-sn-glycerol 3-phosphate (lysophosphatidic acid or LPA). Third, the enzyme 1-acyl-sn-glycerol-3-phosphate acyltransferase converts LPA into phosphatidic acid (PA or 1,2-diacyl-sn-glycerol 3-phosphate) by esterifying an acyl-group to the sn-2 position of the glycerol backbone. PA is then transferred to the inner mitochondrial membrane to continue cardiolipin synthesis. Fourth, magnesium-dependent phosphatidate cytidylyltransferase catalyzes the conversion of PA into CDP-diacylglycerol. Fifth, CDP-diacylglycerol--glycerol-3-phosphate 3-phosphatidyltransferase synthesizes phosphatidylglycerophosphate (PGP). Sixth, phosphatidylglycerophosphatase and protein-tyrosine phosphatase dephosphorylates PGP to form phosphatidylglycerol (PG). Last, cardiolipin synthase catalyzes the synthesis of cardiolipin by transferring a phosphatidyl group from a second CDP-diacylglycerol to PG. It requires a divalent metal cation cofactor.

## References
PMID 16678169, PMID 21173190, PMID 22409430, PMID 16460752